One subsystem of Acinetobacter sp. ADP1 (ModelSEED/ProjectNotebooks), a genome-scale metabolic model of Acinetobacter baylyi ADP1: 8 reactions and 7 genes.
The model file names no subsystems; reactions are grouped by the subsystem or pathway that their identifiers have in BiGG, VMH, KEGG or MetaCyc, so a group may be only a fragment of its pathway.

reaction | equation | compartment | EC | gene rule | PMID
Thiamin hydrolase | H2O + Thiamin <=> Toxopyrimidine + 4-Methyl-5--2-hydroxyethyl-thiazole + H+ | cytosol | 3.5.99.2 | peg_3119 | -
ATP:4-amino-5-hydroxymethyl-2-methylpyrimidine 5-phosphotransferase | Toxopyrimidine + ATP <=> ADP + 4-Amino-5-phosphomethyl-2-methylpyrimidine | cytosol | 2.7.1.49 | peg_844 | -
ATP:4-amino-2-methyl-5-phosphomethylpyrimidine phosphotransferase | 4-Amino-5-phosphomethyl-2-methylpyrimidine + ATP <=> 4-Amino-2-methyl-5-diphosphomethylpyrimidine + ADP | cytosol | 2.7.4.7 | peg_844 | -
2-Methyl-4-amino-5-hydroxymethylpyrimidine-diphosphate:4-methyl-5- | 4-Amino-2-methyl-5-diphosphomethylpyrimidine + 4-Methyl-5--2-phosphoethyl-thiazole + H+ <=> PPi + Thiamine phosphate | cytosol | 2.5.1.3 | peg_163 | -
ATP:thiamin-phosphate phosphotransferase | Thiamine phosphate + ATP <=> ADP + TPP | cytosol | 2.7.4.16 | peg_3229 | -
ATP:4-methyl-5-(2-hydroxyethyl)-thiazole 2-phosphotransferase | 4-Methyl-5--2-hydroxyethyl-thiazole + ATP <=> ADP + 4-Methyl-5--2-phosphoethyl-thiazole | cytosol | 2.7.1.50 | peg_1918 | -
1-Deoxy-D-xylulose-5-phosphate pyruvate-lyase (carboxylating) | Pyruvate + Glyceraldehyde3-phosphate + H+ => 1-deoxy-D-xylulose5-phosphate + CO2 | cytosol | 2.2.1.7 | peg_2945 | -
glycine oxidase | Glycine => Iminoglycine + 3 H+ | cytosol | 1.4.3.19 | peg_922 | -

Genes: peg_163, peg_1918, peg_3229, peg_3119, peg_2945, peg_922, peg_844

Subsystem: Thiamine metabolism